Photosynthesis in an organism or community that the file does not name
Subsystem of ModelinRefCondition_3pg (SystemsBioinformatics/cbmpy), a genome-scale metabolic model of an organism or community that the file does not name. It holds 11 reactions.
The model file names no subsystems; reactions are grouped by the subsystem or pathway that their identifiers have in BiGG, VMH, KEGG or MetaCyc, so a group may be only a fragment of its pathway.

1. Mehler reaction, EC 1.6.3.2
   H+ + 0.5 O2 + NADPH -> H2O + NADP+  (cytosol)

2. photosystem I (ferrocytochrome)
   2 Ferrocytochrome c6 [thylakoid lumen] + 2 Oxidized ferredoxin [cytosol] + 2 Photon [cytosol] -> 2 Ferricytochrome c6 [thylakoid lumen] + 2 Reduced ferredoxin [cytosol]

3. ferredoxin---NADP+ reductase, EC 1.18.1.2
   H+ + NADP+ + 2 Reduced ferredoxin <-> NADPH + 2 Oxidized ferredoxin  (cytosol)

4. photosystem I (plastocyanin)
   2 Plastocyanin(Cu+) [thylakoid lumen] + 2 Oxidized ferredoxin [cytosol] + 2 Photon [cytosol] -> 2 Plastocyanin(Cu2+) [thylakoid lumen] + 2 Reduced ferredoxin [cytosol]

5. Cyclic Electron Flow
   2 H+ [cytosol] + Plastoquinone [thylakoid lumen] + 2 Reduced ferredoxin [cytosol] -> Plastoquinol [thylakoid lumen] + 2 Oxidized ferredoxin [cytosol]

6. cytochrome oxidase bd (plastocianine-8_ 2 protons) (lumen)
   Plastoquinol + 0.5 O2 -> Plastoquinone + H2O  (thylakoid lumen)

7. photosystem II
   2 H+ [cytosol] + Plastoquinone [thylakoid lumen] + H2O [thylakoid lumen] + 2 Photon [cytosol] -> 2 H+ [thylakoid lumen] + Plastoquinol [thylakoid lumen] + 0.5 O2 [thylakoid lumen]

8. cytochrome b6/f complex
   2 H+ [cytosol] + Plastoquinol [thylakoid lumen] + 2 Plastocyanin(Cu2+) [thylakoid lumen] -> 4 H+ [thylakoid lumen] + Plastoquinone [thylakoid lumen] + 2 Plastocyanin(Cu+) [thylakoid lumen]

9. cytochrome c oxidase, synechocystis (2 protons)
   4 H+ [cytosol] + 2 Plastocyanin(Cu+) [thylakoid lumen] + 0.5 O2 [thylakoid lumen] -> 2 H+ [thylakoid lumen] + 2 Plastocyanin(Cu2+) [thylakoid lumen] + H2O [thylakoid lumen]

10. cytochrome b6/f complex
   2 H+ [cytosol] + 2 Ferricytochrome c6 [thylakoid lumen] + Plastoquinol [thylakoid lumen] -> 4 H+ [thylakoid lumen] + 2 Ferrocytochrome c6 [thylakoid lumen] + Plastoquinone [thylakoid lumen]

11. cytochrome c oxidase, synechocystis (2 protons)
   4 H+ [cytosol] + 2 Ferrocytochrome c6 [thylakoid lumen] + 0.5 O2 [thylakoid lumen] -> 2 H+ [thylakoid lumen] + 2 Ferricytochrome c6 [thylakoid lumen] + H2O [thylakoid lumen]